Glycerolipid metabolism in Erysipelothrix rhusiopathiae SY1027
Subsystem of Erysipelothrix_rhusiopathiae_SY1027_SEED_model (LuisSoares/MMinte), a genome-scale metabolic model of Erysipelothrix rhusiopathiae SY1027. It holds 4 reactions and 11 genes.
The model file names no subsystems; reactions are grouped by the subsystem or pathway that their identifiers have in BiGG, VMH, KEGG or MetaCyc, so a group may be only a fragment of its pathway.

1. ATP:glycerol 3-phosphotransferase (rxn00615_c0), EC 2.7.1.30
   ATP + Glycerol <=> ADP + H+ + Glycerol-3-phosphate  (cytosol_0)
   Genes: RefSeq.1313290.3.CP005079.CDS.1527326.1528816.fwd or fig|1313290.3.peg.1593

2. Glycerol:NAD+ oxidoreductase (rxn00763_c0), EC 1.1.1.-, 1.1.1.1, 1.1.1.21
   NAD + Glycerol <=> NADH + H+ + D-Glyceraldehyde  (cytosol_0)
   Genes: fig|1313290.3.peg.1319 or fig|1313290.3.peg.997 or fig|1313290.3.peg.996 or fig|1313290.3.peg.995

3. D-Glyceraldehyde:NAD+ oxidoreductase (rxn01286_c0), EC 1.2.1.3
   H2O + NAD + D-Glyceraldehyde => NADH + 2 H+ + Glycerate  (cytosol_0)
   Genes: RefSeq.1313290.3.CP005079.CDS.1262299.1263657.rev or fig|1313290.3.peg.1334

4. ATP:glycerone phosphotransferase (rxn00744_c0), EC 2.7.1.29
   ATP + Glycerone <=> ADP + H+ + Glycerone-phosphate  (cytosol_0)
   Genes: fig|1313290.3.peg.431 or fig|1313290.3.peg.1148 or fig|1313290.3.peg.1147